AGORA2 Bifidobacterium catenulatum DSM 16992: Exchange/demand reaction
Organism: Bifidobacterium catenulatum DSM 16992
138 reactions and 101 genes.

1. Demand for ATP, Cytosolic
   ATP + Water => ADP + proton + hydrogenphosphate  (cytosol)

2. DNA replication
   => DNA replication  (cytosol)
   Genes: (566552.4.peg.1189 and 566552.4.peg.1506 and 566552.4.peg.1508 and 566552.4.peg.1531 and 566552.4.peg.1602 and 566552.4.peg.1719 and 566552.4.peg.28 and 566552.4.peg.29 and 566552.4.peg.32 and 566552.4.peg.33 and 566552.4.peg.357 and 566552.4.peg.463 and 566552.4.peg.467 and 566552.4.peg.529 and 566552.4.peg.687 and 566552.4.peg.854) or (566552.4.peg.1506 and 566552.4.peg.1508 and 566552.4.peg.1531 and 566552.4.peg.1602 and 566552.4.peg.1719 and 566552.4.peg.207 and 566552.4.peg.28 and 566552.4.peg.29 and 566552.4.peg.32 and 566552.4.peg.33 and 566552.4.peg.357 and 566552.4.peg.463 and 566552.4.peg.467 and 566552.4.peg.529 and 566552.4.peg.687 and 566552.4.peg.854) or (566552.4.peg.1506 and 566552.4.peg.1508 and 566552.4.peg.1531 and 566552.4.peg.1602 and 566552.4.peg.1719 and 566552.4.peg.28 and 566552.4.peg.29 and 566552.4.peg.32 and 566552.4.peg.33 and 566552.4.peg.357 and 566552.4.peg.463 and 566552.4.peg.467 and 566552.4.peg.529 and 566552.4.peg.687 and 566552.4.peg.769 and 566552.4.peg.854)

3. Protein biosynthesis
   => Protein biosynthesis  (cytosol)
   Genes: 566552.4.peg.1103 and 566552.4.peg.1115 and 566552.4.peg.1140 and 566552.4.peg.1172 and 566552.4.peg.1186 and 566552.4.peg.1247 and 566552.4.peg.1310 and 566552.4.peg.1312 and 566552.4.peg.1313 and 566552.4.peg.1314 and 566552.4.peg.1318 and 566552.4.peg.1319 and 566552.4.peg.1320 and 566552.4.peg.1321 and 566552.4.peg.1322 and 566552.4.peg.1323 and 566552.4.peg.1324 and 566552.4.peg.1325 and 566552.4.peg.1326 and 566552.4.peg.1327 and 566552.4.peg.1328 and 566552.4.peg.1329 and 566552.4.peg.1330 and 566552.4.peg.1331 and 566552.4.peg.1332 and 566552.4.peg.1333 and 566552.4.peg.1334 and 566552.4.peg.1335 and 566552.4.peg.1336 and 566552.4.peg.1337 and 566552.4.peg.1338 and 566552.4.peg.1347 and 566552.4.peg.1348 and 566552.4.peg.1371 and 566552.4.peg.1383 and 566552.4.peg.1384 and 566552.4.peg.1407 and 566552.4.peg.1418 and 566552.4.peg.1425 and 566552.4.peg.1426 and 566552.4.peg.1434 and 566552.4.peg.1449 and 566552.4.peg.1457 and 566552.4.peg.1462 and 566552.4.peg.1468 and 566552.4.peg.1493 and 566552.4.peg.151 and 566552.4.peg.1588 and 566552.4.peg.1589 and 566552.4.peg.1604 and 566552.4.peg.1636 and 566552.4.peg.1637 and 566552.4.peg.206 and 566552.4.peg.208 and 566552.4.peg.209 and 566552.4.peg.221 and 566552.4.peg.222 and 566552.4.peg.223 and 566552.4.peg.232 and 566552.4.peg.27 and 566552.4.peg.305 and 566552.4.peg.405 and 566552.4.peg.406 and 566552.4.peg.44 and 566552.4.peg.549 and 566552.4.peg.550 and 566552.4.peg.562 and 566552.4.peg.597 and 566552.4.peg.616 and 566552.4.peg.692 and 566552.4.peg.798 and 566552.4.peg.845 and 566552.4.peg.850

4. RNA transcription
   => RNA transcription  (cytosol)
   Genes: 566552.4.peg.10 and 566552.4.peg.1003 and 566552.4.peg.1004 and 566552.4.peg.1007 and 566552.4.peg.1304 and 566552.4.peg.1311 and 566552.4.peg.1450 and 566552.4.peg.1465 and 566552.4.peg.26 and 566552.4.peg.462

Boundary reactions, cytosol, leaves the system: 2-(Hydroxymethyl)phenol; 4-Hydroxy-benzyl alcohol; glycolaldehyde; Sodium; teichuronic acid (GlcA + GalNac, 45 repeating unit); [ThiS protein].

Boundary reactions, cytosol, both ways: 4,5-dihydroxy-2,3-pentanedione; Produced biomass; Thiocarboxy-[ThiS protein].

Boundary reactions, extracellular space, both ways: (S)-propane-1,2-diol; 4-Aminobenzoate; 4-Amino-5-hydroxymethyl-2-methylpyrimidine; 5-Methyltetrahydrofolate; chenodeoxycholate; Acetate; Acetaldehyde; Adenine; L-alanine; L-alanyl-L-aspartate; L-alanyl-L-glutamine; L-alanyl-L-glutamate; L-alanylglycine; L-alanyl-L-histidine; L-alanyl-L-leucine; L-alanyl-L-threonine; Allantoin; L-arabinose; Arabinotriose; Arbutin; L-asparagine; L-aspartate; Biotin; calcium(2+); Cadmium; cellobiose; L-cysteinylglycine; Cholate; Chloride; Carbon dioxide; Co2+; cytosine; Cu2+; L-cysteine; Dextrin; glycochenodeoxycholate; 1,4-Dihydroxy-2-naphthoate; Ethanol; Fe2+; Fe3+; Folate; Formate; D-Fructose; L-fucose; Fumarate; D-Galactose; D-Galactosamine; glycocholate; D-glucose; L-glutamine; L-glutamate; Glycine; Glycyl-L-asparagine; Glycyl-L-aspartate; Glycerol; Gly-Cys; Glycyl-L-glutamine; Glycyl-L-glutamate; Glycylleucine; Glycyl-L-methionine; Glycylphenylalanine; Glycylproline; Glycyl-L-tyrosine; Guanine; proton; Water; Hydrogen sulfide; Hg2+; L-histidine; L-isoleucine; potassium; L-lactate; Lactulose; Lactose; L-leucine; L-lysine; Maltose; Maltohexaose; maltotriose; mannotriose (beta-1,4); Melibiose; D-Methionine; L-methionine; L-methionyl-L-alanine; L-Methionine Sulfoxide; magnesium; Mn2+; Sodium; Nicotinate; Ammonium; O2; Orotate; Lead; L-phenylalanine; hydrogenphosphate; (R)-Pantothenate; L-proline; Pyridoxamine; Pyridoxal; Pyridoxine; R406; R788 (Fostamatinib); Raffinose; D-ribose; Riboflavin; Salicin; L-serine; sulfate; Stachyose; Succinate; Sucrose; Taurine; taurocholate; taurochenodeoxycholate; 5,6,7,8-Tetrahydrofolate; Thiamin; L-threonine; L-tryptophan; L-tyrosine; uracil; Urea; L-valine; Xanthine; aldehydo-D-xylose; Zinc.